One subsystem of 208224.0 (lanl/friendlyNets), a genome-scale metabolic model of Enterobacter kobei: 11 reactions and 14 genes.
The model file names no subsystems; reactions are grouped by the subsystem or pathway that their identifiers have in BiGG, VMH, KEGG or MetaCyc, so a group may be only a fragment of its pathway.

1. (R)-2,3-Dihydroxy-3-methylpentanoate:NADP+ oxidoreductase (isomerizing), EC 1.1.1.86
   2,3-Dihydroxy-3-methylvalerate + NADP ⇌ (R)-3-Hydroxy-3-methyl-2-oxopentanoate + NADPH + H+  (cytosol)
   Genes: WP_014885673.1

2. L-Valine:pyruvate aminotransferase, EC 2.6.1.66
   L-Valine + Pyruvate ⇌ L-Alanine + 3-Methyl-2-oxobutanoate  (cytosol)
   Genes: WP_032666326.1

3. acetyl-CoA:3-methyl-2-oxobutanoate C-acetyltransferase (thioester-hydrolysing, carboxymethyl-forming), EC 2.3.3.13, 4.1.3.12
   H2O + Acetyl-CoA + 3-Methyl-2-oxobutanoate → 2-Isopropylmalate + CoA + H+  (cytosol)
   Genes: leuA [WP_014882534.1] or WP_014884970.1

4. 2-Isopropylmalate hydro-lyase, EC 4.2.1.33
   2-Isopropylmalate ⇌ H2O + 2-Isopropylmaleate  (cytosol)
   Genes: WP_270094224.1 or leuD [WP_014882531.1] or (leuD [WP_014882531.1] and WP_270094224.1)

5. 3-Isopropylmalate hydro-lyase, EC 4.2.1.33
   3-Isopropylmalate ⇌ 2-Isopropylmaleate + H2O  (cytosol)
   Genes: WP_270094224.1 or leuD [WP_014882531.1] or (leuD [WP_014882531.1] and WP_270094224.1)

6. 3-Isopropylmalate:NAD+ oxidoreductase, EC 1.1.1.85
   NAD + 3-Isopropylmalate ⇌ 2-isopropyl-3-oxosuccinate + NADH + H+  (cytosol)
   Genes: leuB [WP_014882533.1]

7. 2-Oxo-4-methyl-3-carboxypentanoate decarboxylation
   H+ + 2-isopropyl-3-oxosuccinate → CO2 + 4MOP  (cytosol)

8. (R)-2,3-Dihydroxy-3-methylpentanoate hydro-lyase, EC 4.2.1.9
   2,3-Dihydroxy-3-methylvalerate → H2O + 3MOP  (cytosol)
   Genes: ilvD [WP_014885676.1]

9. (2R,3S)-3-methylmalate:NAD+ oxidoreductase, EC 1.1.1.85
   NADH + CO2 + 2-Oxobutyrate ⇌ D-erythro-3-Methylmalate + NAD  (cytosol)
   Genes: leuB [WP_014882533.1]

10. (R)-2,3-Dihydroxy-3-methylbutanoate:NADP+ oxidoreductase (isomerizing), EC 1.1.1.86
   NADP + 2,3-Dihydroxy-isovalerate ⇌ 2-Oxo-3-hydroxyisovalerate + NADPH + H+  (cytosol)
   Genes: WP_014885673.1

11. pyruvate:2-oxobutanoate acetaldehydetransferase (decarboxylating), EC 2.2.1.6
   Pyruvate + H+ + 2-Oxobutyrate → 2-Aceto-2-hydroxybutanoate + CO2  (cytosol)
   Genes: WP_226862280.1 or WP_014881930.1 or WP_014882535.1 or WP_014885678.1 or ilvN [WP_014882536.1] or ilvN [WP_010426528.1] or ilvM [WP_003860184.1]

Subsystem: Valine, leucine and isoleucine biosynthesis